A KEGG organism pathway
Organism: Blochmannia endosymbiont of Camponotus (Colobopsis) obliquus 757 (Prokaryotes > Bacteria > Enterobacteria > Blochmanniella)
Genes are placed on KEGG's reference pathway by orthology. The organism may not use every step.

Reactions
* Glycine => L-Serine. 5,10-Methylenetetrahydrofolate + Glycine + H2O <=> Tetrahydrofolate + L-Serine (R00945, EC 2.1.2.1). Catalysed by glycine hydroxymethyltransferase: glyA (BOBLI757_542).
* Glycine => Ammonia. Glycine + Tetrahydrofolate + NAD+ <=> 5,10-Methylenetetrahydrofolate + Ammonia + CO2 + NADH + H+ (R01221, EC 1.4.1.27). Catalysed by dihydrolipoyl dehydrogenase: lpdA (BOBLI757_151).

The pathway described above: Glyoxylate and dicarboxylate metabolism - Blochmannia endosymbiont of Camponotus (Colobopsis) obliquus 757
KEGG pathway ben00630
Class: Metabolism > Carbohydrate metabolism
